Path2Models BMID000000141637: Carbon fixation in photosynthetic organisms
Organism: Escherichia coli 'BL21-Gold(DE3)pLysS AG'
20 reactions and 23 genes.
The model assigns no subsystems; reactions are grouped by the KEGG pathway of their KEGG reaction, so a group may be only a fragment of its pathway. Arrows are two-way because the pipeline did not curate directions.

1. D-fructose-1,6-bisphosphate D-glyceraldehyde-3-phosphate-lyase (glycerone-phosphate-forming) (MNXR2184_i), EC 4.1.2.13
   D-fructofuranose 1,6-bisphosphate(4-) <-> D-glyceraldehyde 3-phosphate + glycerone phosphate  (intracellular)
   Genes: ECBD_0813 or ECBD_1560
   KEGG R01068, R01070

2. D-glyceraldehyde-3-phosphate:NAD+ oxidoreductase (phosphorylating) (MNXR2549_i), EC 1.2.1.12, 1.2.1.13, 1.2.1.59
   H(+) + NADH(2-) + 3-phosphonato-D-glyceroyl phosphate(4-) <-> D-glyceraldehyde 3-phosphate + NAD(+) + phosphate  (intracellular)
   Genes: ECBD_1865 or ECBD_2224
   KEGG R01061

3. D-glyceraldehyde-3-phosphate aldose-ketose-isomerase (MNXR5115_i), EC 5.3.1.1
   glycerone phosphate <-> D-glyceraldehyde 3-phosphate  (intracellular)
   Genes: ECBD_4105
   KEGG R01015

4. Sedoheptulose-7-phosphate:D-glyceraldehyde-3-phosphate glycolaldehyde transferase (MNXR56324_i), EC 2.2.1.1
   sedoheptulose 7-phosphate(2-) + D-glyceraldehyde 3-phosphate <-> D-xylulose 5-phosphate(2-) + D-ribose 5-phosphate  (intracellular)
   Genes: ECBD_0803 or ECBD_1225
   KEGG R01641

5. D-ribose-5-phosphate aldose-ketose-isomerase (MNXR55894_i), EC 5.3.1.20, 5.3.1.6
   D-ribulose 5-phosphate(2-) <-> D-ribose 5-phosphate  (intracellular)
   Genes: ECBD_0824 or ECBD_3940
   KEGG R01056

6. D-Ribulose-5-phosphate 3-epimerase (MNXR4653_i), EC 5.1.3.1
   D-xylulose 5-phosphate(2-) <-> D-ribulose 5-phosphate(2-)  (intracellular)
   Genes: ECBD_0361
   KEGG R01529

7. ATP:D-ribulose-5-phosphate 1-phosphotransferase (MNXR8268_i), EC 2.7.1.19
   H(+) + D-ribulose 1,5-bisphosphate(4-) + ADP <-> D-ribulose 5-phosphate(2-) + ATP  (intracellular)
   Genes: ECBD_0393
   KEGG R01523

8. D-Fructose 6-phosphate:D-glyceraldehyde-3-phosphate glycolaldehyde transferase (MNXR35646_i), EC 2.2.1.1
   D-xylulose 5-phosphate(2-) + D-erythrose 4-phosphate(2-) <-> D-glyceraldehyde 3-phosphate + beta-D-fructofuranose 6-phosphate(2-)  (intracellular)
   Genes: ECBD_0803 or ECBD_1225
   KEGG R01067, R01830

9. D-glyceraldehyde-3-phosphate:NADP+ oxidoreductase (phosphorylating) (MNXR2550_i), EC 1.2.1.13, 1.2.1.59
   H(+) + 3-phosphonato-D-glyceroyl phosphate(4-) + NADPH <-> NADP(+) + D-glyceraldehyde 3-phosphate + phosphate  (intracellular)
   Genes: ECBD_1865 or ECBD_2224
   KEGG R01063

10. (S)-Malate:NADP+ oxidoreductase(oxaloacetate-decarboxylating) (MNXR3471_i), EC 1.1.1.38, 1.1.1.39, 1.1.1.40, 4.1.1.3
   CO(2) + pyruvate + NADPH <-> NADP(+) + (S)-malate  (intracellular)
   Genes: ECBD_1227
   KEGG R00216

11. (S)-malate:NAD+ oxidoreductase (MNXR3464_i), EC 1.1.1.299, 1.1.1.37, 1.1.1.38
   H(+) + NADH(2-) + oxaloacetate <-> NAD(+) + (S)-malate  (intracellular)
   Genes: ECBD_0511
   KEGG R00342

12. (S)-malate:NAD+ oxidoreductase (decarboxylating) (MNXR3470_i), EC 1.1.1.38, 1.1.1.39, 1.1.1.40, 4.1.1.3
   NAD(+) + (S)-malate <-> NADH(2-) + CO(2) + pyruvate  (intracellular)
   Genes: ECBD_2160 or ECBD_1227
   KEGG R00214

13. ATP:oxaloacetate carboxy-lyase (transphosphorylating;phosphoenolpyruvate-forming) (MNXR4383_i), EC 4.1.1.49
   CO(2) + ADP + phosphoenolpyruvate <-> ATP + oxaloacetate  (intracellular)
   Genes: ECBD_0342 or ECBD_4068
   KEGG R00341

14. L-Aspartate:2-oxoglutarate aminotransferase (MNXR32641_i), EC 2.6.1.1
   oxaloacetate + L-glutamate <-> 2-oxoglutarate + L-aspartate(1-)  (intracellular)
   Genes: ECBD_2667 or ECBD_1369
   KEGG R00355

15. L-Alanine:2-oxoglutarate aminotransferase (MNXR32635_i), EC 2.6.1.2
   pyruvate + L-glutamate <-> 2-oxoglutarate + L-alanine zwitterion  (intracellular)
   Genes: ECBD_1369 or ECBD_2667
   KEGG R00258

16. phosphate:oxaloacetate carboxy-lyase (adding phosphate;phosphoenolpyruvate-forming) (MNXR4381_i), EC 4.1.1.31
   H(+) + oxaloacetate + phosphate <-> CO(2) + H2O + phosphoenolpyruvate  (intracellular)
   Genes: ECBD_4068 or ECBD_0342
   KEGG R00345

17. (S)-malate:NADP+ oxidoreductase (MNXR3468_i), EC 1.1.1.299, 1.1.1.82
   H(+) + oxaloacetate + NADPH <-> NADP(+) + (S)-malate  (intracellular)
   Genes: ECBD_0511
   KEGG R00343

18. D-Fructose-1,6-bisphosphate 1-phosphohydrolase (MNXR39683_i), EC 3.1.3.11
   H2O + D-fructofuranose 1,6-bisphosphate(4-) <-> beta-D-fructofuranose 6-phosphate(2-) + phosphate  (intracellular)
   Genes: ECBD_3802 or ECBD_4099 or ECBD_1922 or ECBD_4108
   KEGG R00762, R04780

19. Sedoheptulose 1,7-bisphosphate D-glyceraldehyde-3-phosphate-lyase (MNXR2186_i), EC 4.1.2.-, 4.1.2.13
   D-erythrose 4-phosphate(2-) + glycerone phosphate <-> sedoheptulose 1,7-bisphosphate(4-)  (intracellular)
   Genes: ECBD_0813 or ECBD_1560
   KEGG R01829

20. ATP:3-phospho-D-glycerate 1-phosphotransferase (MNXR4189_i), EC 2.7.2.3
   3-phosphonato-D-glyceroyl phosphate(4-) + ADP <-> 3-phospho-D-glycerate + ATP  (intracellular)
   Genes: ECBD_0812
   KEGG R01512